One subsystem of C_scindens_ATCC35704 (cumbof/muODE), a genome-scale metabolic model of an organism or community that the file does not name: 6 reactions and 2 genes.

1. trans-4-Hydroxy-L-proline:NAD+ 5-oxidoreductase, EC 1.5.1.2
   NAD + trans-4-Hydroxy-L-proline -> 2 H+ + NADH + 3-Hydroxy-L-1-pyrroline-5-carboxylate  (cytosol)
   Genes: CP036170_1_214 or CP036170_1_935
   KEGG R03291; MetaNetX MNXR100698

2. trans-4-Hydroxy-L-proline:NADP+ 5-oxidoreductase, EC 1.5.1.2
   NADP + trans-4-Hydroxy-L-proline -> 2 H+ + NADPH + 3-Hydroxy-L-1-pyrroline-5-carboxylate  (cytosol)
   Genes: CP036170_1_214 or CP036170_1_935
   KEGG R03293; MetaNetX MNXR100699

3. L-glutamate 5-semialdehyde dehydratase (spontaneous)
   L-Glutamate5-semialdehyde -> H2O + H+ + 1-Pyrroline-5-carboxylate  (cytosol)
   KEGG R03314; MetaNetX MNXR99897

4. L-Proline:NAD+ 5-oxidoreductase, EC 1.5.1.2
   2 H+ + NADH + 1-Pyrroline-5-carboxylate -> NAD + L-Proline  (cytosol)
   Genes: CP036170_1_214 or CP036170_1_935
   KEGG R01248; MetaNetX MNXR102303

5. proline oxidase, EC 1.5.1.2
   L-Proline + Ubiquinone-8 -> H+ + 1-Pyrroline-5-carboxylate + Ubiquinol-8  (cytosol)
   Genes: CP036170_1_214 or CP036170_1_935

6. L-Proline:NADP+ 5-oxidoreductase, EC 1.5.1.2
   2 H+ + NADPH + 1-Pyrroline-5-carboxylate -> NADP + L-Proline  (cytosol)
   Genes: CP036170_1_214 or CP036170_1_935
   KEGG R01251; MetaNetX MNXR102302

Genes: CP036170_1_214, CP036170_1_935

Subsystem: L-arginine degradation VI (arginase 2 pathway)